Aminosugar metabolism in Actinomyces meyeri DSM 20733
Subsystem of AGORA2 Actinomyces meyeri DSM 20733, a genome-scale metabolic model of Actinomyces meyeri DSM 20733, version 2.01. It holds 12 reactions and 14 genes.

- N,N-diacetylchitobiose + H2O <-> 2 N-acetyl-D-glucosamine in the cytosol. Hexosaminidase (EC 3.2.1.52), encoded by BLT68_RS07500.
- N-acetyl-D-glucosamine <-> N-acetyl-D-mannosamine in the cytosol. N-Acetylglucosamine 2-Epimerase (EC 5.1.3.8), encoded by BLT68_RS05725 or BLT68_RS06855.
- N-acetyl-D-mannosamine 6-phosphate(2-) <-> N-acetyl-D-glucosamine 6-phosphate(2-) in the cytosol. N-acetylmannosamine 6-phosphate epimerase (EC 5.1.3.9), encoded by BLT68_RS05200.
- N-acetyl-D-glucosamine 6-phosphate(2-) + H2O -> Acetate + D-Glucosamine 6-phosphate in the cytosol. N-Acetylglucosamine-6-Phosphate Deacetylase (EC 3.5.1.25), encoded by BLT68_RS05340 or BLT68_RS02850 or BLT68_RS02825.
- D-Glucosamine 6-phosphate + H2O -> D-Fructose 6-phosphate + Ammonium in the cytosol. Glucosamine-6-Phosphate Deaminase (EC 3.5.99.6), encoded by BLT68_RS07855.
- D-Fructose 6-phosphate + L-glutamine -> D-Glucosamine 6-phosphate + L-glutamate in the cytosol. Glutamine-Fructose-6-Phosphate Transaminase (EC 2.6.1.16), encoded by BLT68_RS05820.
- N-Acetyl-D-glucosamine 1-phosphate + H+ + UTP -> Diphosphate + UDP-N-acetyl-alpha-D-glucosamine(2-) in the cytosol. UDP-N-Acetylglucosamine Diphosphorylase (EC 2.7.7.23), encoded by BLT68_RS03220 and BLT68_RS03220.
- UDP-N-acetyl-alpha-D-glucosamine(2-) <-> UDP-N-acetyl-D-mannosamine in the cytosol. UDP-N-acetylglucosamine 2-epimerase (EC 5.1.3.14), no gene assigned.
- UDP-N-acetyl-D-mannosamine + Undecaprenyl diphospho N-acetyl-glucosamine <-> N-Acetyl-beta-D-mannosaminyl-1,4-N-acetyl-D- glucosaminyldiphosphoundecaprenol + H+ + UDP in the cytosol. beta-1,4-N-acetylmannosaminyltransferase (EC 2.4.1.187), no gene assigned.
- UDP-N-acetyl-alpha-D-glucosamine(2-) <-> UDP-N-acetyl-D-galactosamine(2-) in the cytosol. UDP-N-Acetylglucosamine 4-Epimerase (EC 5.1.3.7), encoded by BLT68_RS07615 or BLT68_RS04115.
- Phosphoenolpyruvate + UDP-N-acetyl-alpha-D-glucosamine(2-) <-> phosphate + UDP-N-acetyl-3-O-(1-carboxyvinyl)-D-glucosamine in the cytosol. UDP-N-acetylglucosamine 1-carboxyvinyltransferase (EC 2.5.1.7), encoded by BLT68_RS03420.
- UDP-D-galactose(2-) -> UDP-D-galacto-1,4-furanose in the cytosol. UDPgalactopyranose mutase (EC 5.4.99.9), encoded by BLT68_RS02580.

Genes: BLT68_RS05725, BLT68_RS06855, BLT68_RS05340, BLT68_RS02850, BLT68_RS02825, BLT68_RS07500, BLT68_RS05200, BLT68_RS07855, BLT68_RS05820, BLT68_RS07615, BLT68_RS04115, BLT68_RS03420, BLT68_RS03220, BLT68_RS02580